Folate biosynthesis - Sphingopyxis sp. FD7
KEGG pathway spfd00790
Organism: Sphingopyxis sp. FD7 (Prokaryotes > Bacteria > Alphaproteobacteria > Sphingopyxis)
Genes are placed on KEGG's reference pathway by orthology. The organism may not use every step.
Only part of this genome's gene assignments is listed here.
Class: Metabolism > Metabolism of cofactors and vitamins

## Tetrahydrofolate biosynthesis, GTP => THF (module M00126, partly present)
1) GTP => Formamidopyrimidine nucleoside triphosphate. GTP + H2O <=> Formamidopyrimidine nucleoside triphosphate (R00428, EC 3.5.4.16). Catalysed by GTP cyclohydrolase IA: SPYCA_0615.
2) Formamidopyrimidine nucleoside triphosphate => 2,5-Diaminopyrimidine nucleoside triphosphate. Formamidopyrimidine nucleoside triphosphate + H2O <=> 2,5-Diaminopyrimidine nucleoside triphosphate + Formate (R05046, EC 3.5.4.16). Catalysed by GTP cyclohydrolase IA: SPYCA_0615.
3) 2,5-Diaminopyrimidine nucleoside triphosphate <=> 2,5-Diamino-6-(5'-triphosphoryl-3',4'-trihydroxy-2'-oxopentyl)-amino-4-oxopyrimidine (R05048, EC 3.5.4.16). Catalysed by GTP cyclohydrolase IA: SPYCA_0615.
4) 2,5-Diamino-6-(5'-triphosphoryl-3',4'-trihydroxy-2'-oxopentyl)-amino-4-oxopyrimidine => 7,8-Dihydroneopterin 3'-triphosphate. 7,8-Dihydroneopterin 3'-triphosphate + H2O <=> 2,5-Diamino-6-(5'-triphosphoryl-3',4'-trihydroxy-2'-oxopentyl)-amino-4-oxopyrimidine (R04639, EC 3.5.4.16). Catalysed by GTP cyclohydrolase IA: SPYCA_0615.
5) 7,8-Dihydroneopterin 3'-triphosphate => Dihydroneopterin phosphate. Reaction R04638.
6) Dihydroneopterin phosphate => 7,8-Dihydroneopterin. Reaction R04621.
  Alternative to steps 5-6: 7,8-Dihydroneopterin 3'-triphosphate => 7,8-Dihydroneopterin. 7,8-Dihydroneopterin 3'-triphosphate + 3 H2O <=> 7,8-Dihydroneopterin + 3 Orthophosphate (R04620, EC 3.1.3.1). Catalysed by alkaline phosphatase D: SPYCA_0965.
7) 7,8-Dihydroneopterin => 6-(Hydroxymethyl)-7,8-dihydropterin. Reaction R03504.
8) 6-(Hydroxymethyl)-7,8-dihydropterin => 6-Hydroxymethyl-7,8-dihydropterin diphosphate. ATP + 6-(Hydroxymethyl)-7,8-dihydropterin <=> AMP + 6-Hydroxymethyl-7,8-dihydropterin diphosphate (R03503, EC 2.7.6.3). Catalysed by 2-amino-4-hydroxy-6-hydroxymethyldihydropteridine diphosphokinase: SPYCA_1427.
9) From the product of step 7: 6-(Hydroxymethyl)-7,8-dihydropterin => Dihydropteroate. 6-(Hydroxymethyl)-7,8-dihydropterin + 4-Aminobenzoate <=> Dihydropteroate + H2O (R03066, EC 2.5.1.15). Catalysed by dihydropteroate synthase: SPYCA_1312.
10) From the product of step 8: 6-Hydroxymethyl-7,8-dihydropterin diphosphate => Dihydropteroate. 6-Hydroxymethyl-7,8-dihydropterin diphosphate + 4-Aminobenzoate <=> Diphosphate + Dihydropteroate (R03067, EC 2.5.1.15). Catalysed by dihydropteroate synthase: SPYCA_1312.
11) Dihydropteroate => Dihydrofolate. ATP + Dihydropteroate + L-Glutamate <=> ADP + Orthophosphate + Dihydrofolate (R02237, EC 6.3.2.12, 6.3.2.17). Catalysed by dihydrofolate synthase / folylpolyglutamate synthase: SPYCA_1595.
12) Dihydrofolate <=> Tetrahydrofolate. Tetrahydrofolate + NAD+ <=> Dihydrofolate + NADH + H+ (R00936, EC 1.5.1.3). Catalysed by dihydrofolate reductase: SPYCA_2515. Alternatively: Tetrahydrofolate + NADP+ <=> Dihydrofolate + NADPH + H+ (R00939, EC 1.5.1.3). Catalysed by dihydrofolate reductase: SPYCA_2515.

## PreQ1 biosynthesis, GTP => 7-Aminomethyl-7-deazaguanine (module M00988, partly present)
1) GTP => Formamidopyrimidine nucleoside triphosphate. Reaction R00428 (SPYCA_0615), as in step 1 of module M00126.
2) Formamidopyrimidine nucleoside triphosphate => 2,5-Diaminopyrimidine nucleoside triphosphate. Reaction R05046 (SPYCA_0615), as in step 2 of module M00126.
3) 2,5-Diaminopyrimidine nucleoside triphosphate => 2,5-Diamino-6-(5'-triphosphoryl-3',4'-trihydroxy-2'-oxopentyl)-amino-4-oxopyrimidine. Reaction R05048 (SPYCA_0615), as in step 3 of module M00126.
4) 2,5-Diamino-6-(5'-triphosphoryl-3',4'-trihydroxy-2'-oxopentyl)-amino-4-oxopyrimidine => 7,8-Dihydroneopterin 3'-triphosphate. Reaction R04639 (SPYCA_0615), as in step 4 of module M00126.
5) 7,8-Dihydroneopterin 3'-triphosphate => 6-Carboxy-5,6,7,8-tetrahydropterin. Reaction R09959.
6) 6-Carboxy-5,6,7,8-tetrahydropterin => 7-Carboxy-7-carbaguanine. 6-Carboxy-5,6,7,8-tetrahydropterin <=> 7-Carboxy-7-carbaguanine + Ammonia (R10002, EC 4.3.99.3). Catalysed by 7-carboxy-7-deazaguanine synthase: SPYCA_1277.
7) 7-Carboxy-7-carbaguanine => 7-Cyano-7-carbaguanine. 2 ATP + Ammonia + 7-Carboxy-7-carbaguanine <=> 2 AMP + 2 Diphosphate + 7-Cyano-7-carbaguanine (R09978, EC 6.3.4.20). Catalysed by 7-cyano-7-deazaguanine synthase: SPYCA_1278.
8) 7-Cyano-7-carbaguanine => 7-Aminomethyl-7-carbaguanine. 7-Aminomethyl-7-carbaguanine + 2 NADP+ <=> 7-Cyano-7-carbaguanine + 2 NADPH + 2 H+ (R07605, EC 1.7.1.13). Catalysed by 7-cyano-7-deazaguanine reductase: SPYCA_2583.

## Molybdenum cofactor biosynthesis, GTP => molybdenum cofactor (module M00880, partly present)
1) GTP => (8S)-3',8-Cyclo-7,8-dihydroguanosine 5'-triphosphate. GTP + S-Adenosyl-L-methionine + Reduced acceptor <=> (8S)-3',8-Cyclo-7,8-dihydroguanosine 5'-triphosphate + 5'-Deoxyadenosine + L-Methionine + Acceptor (R09394, EC 4.1.99.22). Catalysed by GTP 3',8-cyclase: SPYCA_1927.
2) (8S)-3',8-Cyclo-7,8-dihydroguanosine 5'-triphosphate => Precursor Z. (8S)-3',8-Cyclo-7,8-dihydroguanosine 5'-triphosphate + H2O <=> Precursor Z + Diphosphate (R11372, EC 4.6.1.17). Catalysed by cyclic pyranopterin monophosphate synthase: moaC (SPYCA_1881).
3) Precursor Z => Molybdopterin. Precursor Z + 2 Thiocarboxy-[sulfur-carrier protein] <=> Molybdopterin + 2 Sulfur-carrier protein (R09395, EC 2.8.1.12). Catalysed by molybdopterin synthase catalytic subunit: SPYCA_1056.
4) Molybdopterin => Adenylated molybdopterin. ATP + Molybdopterin <=> Diphosphate + Adenylated molybdopterin (R09726, EC 2.7.7.75). Catalysed by molybdopterin adenylyltransferase: SPYCA_1081.
5) Adenylated molybdopterin => Molybdoenzyme molybdenum cofactor. Reaction R09735.

## Further reactions
  GTP => 2,5-Diamino-6-(5-phospho-D-ribosylamino)pyrimidin-4(3H)-one. GTP + 4 H2O <=> Formate + 2,5-Diamino-6-(5-phospho-D-ribosylamino)pyrimidin-4(3H)-one + 2 Orthophosphate (R00425, EC 3.5.4.25). Catalysed by GTP cyclohydrolase II: SPYCA_3207.
  Dihydrofolate <=> Folate. Dihydrofolate + NAD+ <=> Folate + NADH + H+ (R02235, EC 1.5.1.3). Catalysed by dihydrofolate reductase: SPYCA_2515.
  Folate => Tetrahydrofolate. Tetrahydrofolate + 2 NAD+ <=> Folate + 2 NADH + 2 H+ (R00937, EC 1.5.1.3). Catalysed by dihydrofolate reductase: SPYCA_2515.
  Tetrahydrofolate <=> THF-L-glutamate. ATP + Tetrahydrofolate + L-Glutamate <=> ADP + Orthophosphate + THF-L-glutamate (R00942, EC 6.3.2.17). Catalysed by dihydrofolate synthase / folylpolyglutamate synthase: SPYCA_1595.
  Folate => Tetrahydrofolate. Tetrahydrofolate + 2 NADP+ <=> Folate + 2 NADPH + 2 H+ (R00940, EC 1.5.1.3). Catalysed by dihydrofolate reductase: SPYCA_2515.
  Dihydrofolate <=> Folate. Dihydrofolate + NADP+ <=> Folate + NADPH + H+ (R02236, EC 1.5.1.3). Catalysed by dihydrofolate reductase: SPYCA_2515.
  Tetrahydrobiopterin => 4a-Hydroxytetrahydrobiopterin. L-Phenylalanine + Tetrahydrobiopterin + Oxygen <=> L-Tyrosine + 4a-Hydroxytetrahydrobiopterin (R07211, EC 1.14.16.1). Catalysed by phenylalanine-4-hydroxylase: phhA (SPYCA_0888), phhA (SPYCA_1537).
  4a-Hydroxytetrahydrobiopterin => Dihydrobiopterin. 4a-Hydroxytetrahydrobiopterin <=> Dihydrobiopterin + H2O (R04734, EC 4.2.1.96). Catalysed by 4a-hydroxytetrahydrobiopterin dehydratase: phhB (SPYCA_1999).
  7,8-Dihydrobiopterin => Tetrahydrobiopterin. Tetrahydrobiopterin + NADP+ <=> 7,8-Dihydrobiopterin + NADPH + H+ (R11765, EC 1.5.1.3). Catalysed by dihydrofolate reductase: SPYCA_2515.
  Molybdoenzyme molybdenum cofactor => Guanylyl molybdenum cofactor. Molybdoenzyme molybdenum cofactor + GTP <=> Guanylyl molybdenum cofactor + Diphosphate (R11581, EC 2.7.7.77). Catalysed by molybdenum cofactor guanylyltransferase: SPYCA_2287.
  Chorismate => 4-Amino-4-deoxychorismate. Chorismate + L-Glutamine <=> 4-Amino-4-deoxychorismate + L-Glutamate (R01716, EC 2.6.1.85). Catalysed by para-aminobenzoate synthetase / 4-amino-4-deoxychorismate lyase: SPYCA_0229.
  4-Amino-4-deoxychorismate => 4-Aminobenzoate. 4-Amino-4-deoxychorismate <=> 4-Aminobenzoate + Pyruvate (R05553, EC 4.1.3.38). Catalysed by para-aminobenzoate synthetase / 4-amino-4-deoxychorismate lyase: SPYCA_0229.
  THF-polyglutamate <=> THF-polyglutamate. ATP + THF-polyglutamate(n) + L-Glutamate <=> ADP + Orthophosphate + THF-polyglutamate(n+1) (R04241, EC 6.3.2.17). Catalysed by dihydrofolate synthase / folylpolyglutamate synthase: SPYCA_1595.
